iGint (maureencarey/paradigm): Purine metabolism
Organism: an organism or community that the file does not name
13 reactions and 163 genes.
The model file names no subsystems; reactions are grouped by the subsystem or pathway that their identifiers have in BiGG, VMH, KEGG or MetaCyc, so a group may be only a fragment of its pathway.

1. Deoxyguanosine kinase, EC 2.7.1.113, 2.7.1.145, 2.7.1.74
   ATP + Deoxyguanosine => ADP + DGMP + H+  (cytoplasm)

2. Nucleoside diphosphate kinase  ATPIDP, EC 2.7.4.6
   ATP + IDP => ADP + ITP  (cytoplasm)

3. DGTP:pyruvate 2-O-phosphotransferase, cytosol, EC 2.7.1.40
   DGDP + H+ + Phosphoenolpyruvate => DGTP + Pyruvate  (cytoplasm)

4. Guanosine 3'-diphosphate 5'-triphosphate 5'-phosphohydrolase, EC 3.6.1.40, 3.6.1.11
   Guanosine 3'-diphosphate 5'-triphosphate + H2O => 2 H+ + Phosphate + Guanosine 3',5'-bis(diphosphate)  (cytoplasm)

5. Deoxyadenosine kinase, EC 2.7.1.145, 2.7.1.74, 2.7.1.76
   ATP + Deoxyadenosine => ADP + DAMP + H+  (cytoplasm)

6. Guanylate cyclase, EC 4.6.1.1, 4.6.1.2
   GTP => 3',5'-Cyclic GMP + H+ + Diphosphate  (cytoplasm)
   Genes: GLP15_1878 or GLP15_4287 or GLP15_3145 or GLP15_3402 or GLP15_3400 or GLP15_1701 or GLP15_1815 or GLP15_5169 or GLP15_2 or GLP15_3812 or GLP15_4314 or GLP15_1653 or GLP15_1587 or GLP15_1604 or GLP15_3617 or GLP15_2502 or GLP15_2549 or GLP15_406 or GLP15_1572 or GLP15_1573 or GLP15_1631 or GLP15_2589 or GLP15_800 or GLP15_801 or GLP15_2115 or GLP15_1495 or GLP15_3674 or GLP15_3678 or GLP15_5238 or GLP15_966 or GLP15_2003 or GLP15_891 or GLP15_892 or GLP15_920 or GLP15_941 or GLP15_1243 or GLP15_2046 or GLP15_2094 or GLP15_2839 or GLP15_3449 or GLP15_3899 or GLP15_14 or GLP15_16 or GLP15_19 or GLP15_33 or GLP15_46 or GLP15_1198 or GLP15_228 or GLP15_233 or GLP15_4664 or GLP15_4684 or GLP15_2879 or GLP15_550 or GLP15_567 or GLP15_579 or GLP15_3799 or GLP15_1877 or GLP15_1087 or GLP15_3127 or GLP15_2273 or GLP15_1006 or GLP15_1036 or GLP15_4417 or GLP15_1778 or GLP15_4529 or GLP15_4916 or GLP15_290 or GLP15_819 or GLP15_850 or GLP15_875 or GLP15_1430 or GLP15_1448 or GLP15_2822 or GLP15_2823 or GLP15_4745 or GLP15_4749 or GLP15_3901 or GLP15_2414 or GLP15_2437 or GLP15_2344 or GLP15_625 or GLP15_632 or GLP15_658 or GLP15_681 or GLP15_741 or GLP15_4467 or GLP15_4622 or GLP15_4644 or GLP15_4648 or GLP15_4661 or GLP15_3727 or GLP15_262 or GLP15_1888 or GLP15_1898 or GLP15_1922 or GLP15_1963 or GLP15_1967 or GLP15_3618 or GLP15_2102 or GLP15_468 or GLP15_3041 or GLP15_3046 or GLP15_2464 or GLP15_2193 or GLP15_2216 or GLP15_2254 or GLP15_2261 or GLP15_3652 or GLP15_3653 or GLP15_1719 or GLP15_1740 or GLP15_1741 or GLP15_5085 or GLP15_4604 or GLP15_2616 or GLP15_2638 or GLP15_2640 or GLP15_2649 or GLP15_4471 or GLP15_1312 or GLP15_1350 or GLP15_60 or GLP15_1128 or GLP15_1451 or GLP15_1465 or GLP15_1466 or GLP15_2095 or GLP15_2262 or GLP15_2271 or GLP15_2294 or GLP15_2468 or GLP15_2477 or GLP15_2481 or GLP15_2590 or GLP15_2615 or GLP15_2693 or GLP15_2706 or GLP15_2738 or GLP15_2881 or GLP15_2939 or GLP15_3053 or GLP15_3077 or GLP15_3207 or GLP15_3501 or GLP15_3810 or GLP15_3963 or GLP15_3987 or GLP15_4087 or GLP15_4090 or GLP15_4240 or GLP15_4288 or GLP15_4468 or GLP15_4469 or GLP15_4512 or GLP15_4526 or GLP15_4550 or GLP15_4733 or GLP15_4806 or GLP15_4893 or GLP15_4999 or GLP15_5122

7. Guanosine 3',5'-cyclic phosphate 5'-nucleotidohydrolase, EC 3.1.4.17, 3.1.4.35
   3',5'-Cyclic GMP + H2O => GMP  (cytoplasm)

8. GMP-5'-nucleotidase, EC 3.1.3.5
   GMP + H2O => Guanosine + H+ + Phosphate  (cytoplasm)

9. Adenine phosphoribosyltransferase, EC 2.4.2.7
   5-Amino-1-(5-Phospho-D-ribosyl)imidazole-4-carboxamide + Diphosphate => C04051 + 5-Phospho-alpha-D-ribose 1-diphosphate  (cytoplasm)
   Genes: GLP15_3610

10. DATP:pyruvate O2-phosphotransferase Purine metabolism EC:2.7.1.40
   DADP + H+ + Phosphoenolpyruvate => DATP + Pyruvate  (cytoplasm)

11. APS:ATP adenylyltransferase, EC 2.7.7.53
   Adenosine 5'-phosphosulfate + ATP => P1,P4-Bis(5'-adenosyl) tetraphosphate + Sulfate  (cytoplasm)
   Genes: GLP15_902

12. ATP:GDP phosphotransferase, mitochondria, EC 2.7.4.6
   ATP + GDP + H+ => ADP + GTP  (cytoplasm)

13. ATP:dGDP phosphotransferase, mitochondria, EC 2.7.4.6
   ATP + DGDP + H+ => ADP + DGTP  (cytoplasm)

Genes: GLP15_1878, GLP15_4287, GLP15_3145, GLP15_3402, GLP15_3400, GLP15_1701, GLP15_1815, GLP15_5169, GLP15_2, GLP15_3812, GLP15_4314, GLP15_1653, GLP15_1587, GLP15_1604, GLP15_3617, GLP15_2502, GLP15_2549, GLP15_406, GLP15_1572, GLP15_1573, GLP15_1631, GLP15_2589, GLP15_800, GLP15_801, GLP15_2115, GLP15_1495, GLP15_3674, GLP15_3678, GLP15_5238, GLP15_966, GLP15_2003, GLP15_891, GLP15_892, GLP15_920, GLP15_941, GLP15_1243, GLP15_2046, GLP15_2094, GLP15_2839, GLP15_3449, GLP15_3899, GLP15_14, GLP15_16, GLP15_19, GLP15_33, GLP15_46, GLP15_1198, GLP15_228, GLP15_233, GLP15_4664, GLP15_4684, GLP15_2879, GLP15_550, GLP15_567, GLP15_579, GLP15_3799, GLP15_1877, GLP15_1087, GLP15_3127, GLP15_2273, GLP15_1006, GLP15_1036, GLP15_4417, GLP15_1778, GLP15_4529, GLP15_4916, GLP15_290, GLP15_819, GLP15_850, GLP15_875, GLP15_1430, GLP15_1448, GLP15_2822, GLP15_2823, GLP15_4745, GLP15_4749, GLP15_3901, GLP15_2414, GLP15_2437, GLP15_2344, GLP15_625, GLP15_632, GLP15_658, GLP15_681, GLP15_741, GLP15_4467, GLP15_4622, GLP15_4644, GLP15_4648, GLP15_4661, GLP15_3727, GLP15_262, GLP15_1888, GLP15_1898, GLP15_1922, GLP15_1963, GLP15_1967, GLP15_3618, GLP15_2102, GLP15_468, GLP15_3041, GLP15_3046, GLP15_2464, GLP15_2193, GLP15_2216, GLP15_2254, GLP15_2261, GLP15_3652, GLP15_3653, GLP15_1719, GLP15_1740, GLP15_1741, GLP15_5085, GLP15_4604, GLP15_2616, GLP15_2638, GLP15_2640, GLP15_2649, GLP15_4471, GLP15_1312, GLP15_1350, GLP15_60, GLP15_1128, GLP15_1451, GLP15_1465, GLP15_1466, GLP15_2095, GLP15_2262, GLP15_2271, GLP15_2294, GLP15_2468, GLP15_2477, GLP15_2481, GLP15_2590, GLP15_2615, GLP15_2693, GLP15_2706, GLP15_2738, GLP15_2881, GLP15_2939, GLP15_3053, GLP15_3077, GLP15_3207, GLP15_3501, GLP15_3810, GLP15_3963, GLP15_3987, GLP15_4087, GLP15_4090, GLP15_4240, GLP15_4288, GLP15_4468, GLP15_4469, GLP15_4512, GLP15_4526, GLP15_4550, GLP15_4733, GLP15_4806, GLP15_4893, GLP15_4999, GLP15_5122, GLP15_3610, GLP15_902